211110.3 (emmamglass/PATHGENN): Selenocompound metabolism
Organism: Streptococcus agalactiae NEM316
6 reactions and 16 genes.
The model file names no subsystems; reactions are grouped by the subsystem or pathway that their identifiers have in BiGG, VMH, KEGG or MetaCyc, so a group may be only a fragment of its pathway.
Gene identifiers with a prefix, such as fpe:Ferpe_0257, appear to be sequence matches in KEGG and can belong to other species.

1. Selenocystathionine L-homocysteine-lyase (deaminating), EC 4.4.1.8
   Selenocystathionine + H2O <=> Selenohomocysteine + NH3 + Pyruvate  (cytosol)
   Genes: fpe:Ferpe_0257 or san:gbs1636

2. 5-methyltetrahydropteroyltri-L-glutamate:L-selenohomocysteine Se-methyltransferase, EC 2.1.1.13, 2.1.1.14
   5-Methyltetrahydropteroyltri-L-glutamate + Selenohomocysteine <=> Tetrahydropteroyltri-L-glutamate + Selenomethionine  (cytosol)
   Genes: sagr:SAIL_20510 or sag:SAG2049 or daa:AKL17_2636

3. Hydrogen selenide:NADP+ oxidoreductase, EC 1.8.1.-, 1.8.1.9
   Selenite + 3 NADPH + 4 H+ <=> Selenide + 3 H2O + 3 NADP  (cytosol)
   Genes: sag:SAG0294 or mcl:MCCL_1130 or mhad:B586_16720 or bprc:D521_1445 or taci:TDSAC_0959

4. Selenide,Water Dikinase, EC 2.7.9.3
   H2O + ATP + Selenide <=> Selenophosphate + Phosphate + AMP + H+  (cytosol)
   Genes: lep:Lepto7376_0714

5. methaneselenol:NADP+ oxidoreductase, EC 1.8.1.9
   Methylselenic acid + 2 NADPH + 3 H+ <=> Methaneselenol + 2 H2O + 2 NADP  (cytosol)
   Genes: sag:SAG0294 or mcl:MCCL_1130 or mhad:B586_16720 or bprc:D521_1445 or taci:TDSAC_0959

6. ATP:selenate adenylyltransferase, EC 2.7.7.4
   Selenate + ATP <=> PPi + Adenylylselenate  (cytosol)
   Genes: mym:A176_004709 or cfm:BJL90_12025 or gur:Gura_3828 or xau:Xaut_1400 or fer:FNB15_04195

Genes: fpe:Ferpe_0257, san:gbs1636, sagr:SAIL_20510, sag:SAG2049, daa:AKL17_2636, sag:SAG0294, mcl:MCCL_1130, mhad:B586_16720, bprc:D521_1445, taci:TDSAC_0959, mym:A176_004709, cfm:BJL90_12025, gur:Gura_3828, xau:Xaut_1400, fer:FNB15_04195, lep:Lepto7376_0714